ROS detoxification in Klebsiella pneumoniae subsp pneumoniae DSM 30104
Subsystem of AGORA2 Klebsiella pneumoniae subsp pneumoniae DSM 30104, a genome-scale metabolic model of Klebsiella pneumoniae subsp pneumoniae DSM 30104, version 2.01. It holds 3 reactions and 5 genes.
Reactions are grouped by the subsystem they have in other AGORA2 strains.

reaction | equation | compartment | EC | gene rule | PMID
Superoxide Dismutase | 2 H+ + 2 superoxide => Hydrogen peroxide + O2 | cytoplasm | 1.15.1.1 | UUU_RS0125960 or UUU_RS0119775 or UUU_RS0119735 | -
hydrogen peroxide reductase (thioredoxin) | Hydrogen peroxide + Reduced thioredoxin => 2 H2O + Oxidized thioredoxin | cytoplasm | 1.11.1.7 | UUU_RS0126095 | -
Hydrogen-Peroxide:Hydrogen-Peroxide Oxidoreductase Ec:1.11.1.6 | 2 Hydrogen peroxide => 2 H2O + O2 | cytoplasm | 1.11.1.6 | UUU_RS08625 or UUU_RS08625 | -

Genes: UUU_RS0125960, UUU_RS0119775, UUU_RS0119735, UUU_RS0126095, UUU_RS08625